A KEGG organism pathway
Organism: Rhizobium etli CFN 42 (Prokaryotes > Bacteria > Alphaproteobacteria > Rhizobium)
Projected from a reference pathway through KEGG orthologs, so not all of it need apply to this organism.

Reactions:
  Geranylgeranyl diphosphate => Prephytoene diphosphate. 2 Geranylgeranyl diphosphate <=> Diphosphate + Prephytoene diphosphate (R02065, EC 2.5.1.32). Catalysed by 15-cis-phytoene synthase: crtB (RHE_CH01834).
  Prephytoene diphosphate => 15-cis-Phytoene. Prephytoene diphosphate <=> Diphosphate + 15-cis-Phytoene (R04218, EC 2.5.1.32). Catalysed by 15-cis-phytoene synthase: crtB.
  Prephytoene diphosphate => 15-cis-Phytoene. Prephytoene diphosphate <=> all-trans-Phytoene + Diphosphate (R07270, EC 2.5.1.32). Catalysed by 15-cis-phytoene synthase: crtB.

Compounds on the reference map, across all species:
Geranylgeranyl diphosphate; trans,trans-Farnesyl diphosphate; beta-Carotene; Prephytoene diphosphate; Presqualene diphosphate; all-trans-Phytoene; all-trans-Phytofluene; 15-cis-Phytoene; all-trans-zeta-Carotene; all-trans-Neurosporene; Lycopene; alpha-Carotene; beta-Zeacarotene; gamma-Carotene; Abscisate; Zeaxanthin; Antheraxanthin; Astaxanthin; Canthaxanthin; Capsanthin; Capsorubin; delta-Carotene; Zeinoxanthin; beta-Cryptoxanthin; Echinenone; Lutein; Neoxanthin; Neurosporaxanthin; Torulene; Violaxanthin; Strigol; Phaseic acid; 9'-cis-Neoxanthin; 9-cis-Violaxanthin; Xanthoxin; Xanthoxic acid; Abscisic aldehyde; Abscisic alcohol; 8'-Hydroxyabscisate; 9,9'-dicis-zeta-Carotene; 7,9,7',9'-tetracis-Lycopene; 1'-Hydroxy-gamma-carotene; 1'-Hydroxytorulene; 1'-Hydroxy-gamma-carotene glucoside; 1'-Hydroxy-gamma-carotene glucoside ester; 3,4-Dehydrolycopene; 3,4-Dehydrorhodopin; Anhydrorhodovibrin; Rhodovibrin; Hydroxyspirilloxanthin; Spirilloxanthin; 2-Ketospirilloxanthin; 2,2'-Diketospirilloxanthin; 3,4-Dihydroanhydrorhodovibrin; 3',4'-Dihydrorhodovibrin; 3,4,3',4'-Tetrahydrospirilloxanthin; Chloroxanthin; 3,4-Dihydrospheroidene; Demethylspheroidene; Spheroidene; Hydroxyspheroidene; Spheroidenone; Hydroxyspheroidenone; Chlorobactene; Hydroxychlorobactene; Hydroxychlorobactene glucoside; Hydroxychlorobactene glucoside ester; (2'S)-Deoxymyxol 2'-(2,4-di-O-methyl-alpha-L-fucoside); (3R,2'S)-Myxol 2'-(2,4-di-O-methyl-alpha-L-fucoside); (2'S)-Deoxymyxol 2'-alpha-L-fucoside; (3R,2'S)-Myxol 2'-alpha-L-fucoside; (3S,2'S)-4-Ketomyxol 2'-alpha-L-fucoside; Isorenieratene; 3'-Hydroxyechinenone; 3-Hydroxyechinenone; Phoenicoxanthin; Adonixanthin; Zeaxanthin diglucoside; Abscisic acid glucose ester; Dihydrophaseic acid; alpha-Cryptoxanthin; Thermocryptoxanthin; Thermozeaxanthin; Thermobiszeaxanthin; 4,4'-Diapophytoene; 4,4'-Diaponeurosporene; 4,4'-Diaponeurosporenic acid; Glucosyl-4,4'-diaponeurosporenoate; Staphyloxanthin; Rhodopinal; Rhodopinal glucoside; (2S,2'S)-Oscillol; (2S,2'S)-Oscillol 2,2'-di(alpha-L-fucoside); epsilon-Carotene; R.g.-Keto I; R.g.-Keto III; Thiothece-474; Okenone; Caloxanthin; Nostoxanthin; 7,8-Dihydro-beta-carotene; beta-Isorenieratene; Astaxanthin diester; Strigolactone ABC-rings; 5-Deoxystrigol; 7,9,9'-tricis-Neurosporene; 9,15,9'-tricis-zeta-Carotene; 15,9'-dicis-Phytofluene; 1-Hydroxy-1,2-dihydrolycopene; 4,4'-Diapolycopene; 4,4'-Diapolycopenedial; 4'-Apo-beta,psi-caroten-4'-al; 9-cis-beta-Carotene; 9-cis-10'-Apo-beta-carotenal; Carlactone; 4,4'-Diapolycopene-4,4'-dioate; Dihydroisopentenyldehydrorhodopin; Isopentenyldehydrorhodopin; Dihydrobisanhydrobacterioruberin; 1'-Hydroxy-1',2'-dihydro-beta,psi-caroten-4'-one; Bisanhydrobacterioruberin; Monoanhydrobacterioruberin; Bacterioruberin

This pathway is Carotenoid biosynthesis - Rhizobium etli CFN 42.
KEGG pathway ret00906
Class: Metabolism > Metabolism of terpenoids and polyketides

Related pathways:
  Terpenoid backbone biosynthesis
